One subsystem of Arnold2014_fum2_Cold_Loopless_100220 (HAHerrmann/FluxSamplingCol0Fum2), a genome-scale metabolic model of Arabidopsis thaliana: 8 reactions and 10 genes.

1. amylase, EC 3.2.1.1, 3.2.1.2
   H2O, water + Starch, X+5 glucose units → Starch, X+3 glucose units + Maltose  (chloroplast)
   Genes: AMY3 [AT1G69830] and (BMY3 [AT5G18670] or BAM1 [AT3G23920] or BAM2 [AT4G00490] or CT-BMY [AT4G17090] or BAM5 [AT4G15210] or BAM6 [AT2G32290]) Closed in the default model.

2. disproportionating enzyme, EC 2.4.1.25
   Maltose + Starch, X+1 glucose units → Starch, X+2 glucose units + Glucose  (chloroplast)
   Genes: DPE1 [AT5G64860] or DPE2 [AT2G40840] Closed in the default model.

3. disproportionating enzyme, EC 2.4.1.25
   Maltose + Starch, X+2 glucose units → Starch, X+3 glucose units + Glucose  (chloroplast)
   Genes: DPE1 [AT5G64860] or DPE2 [AT2G40840] Closed in the default model.

4. amylase, EC 3.2.1.1, 3.2.1.2
   H2O, water + Starch, X+3 glucose units → Starch, X+1 glucose units + Maltose  (chloroplast)
   Genes: AMY3 [AT1G69830] and (BMY3 [AT5G18670] or BAM1 [AT3G23920] or BAM2 [AT4G00490] or CT-BMY [AT4G17090] or BAM5 [AT4G15210] or BAM6 [AT2G32290])

5. disproportionating enzyme, EC 2.4.1.25
   2 Starch, X+3 glucose units → Glucose + Starch, X+5 glucose units  (chloroplast)
   Genes: DPE1 [AT5G64860] or DPE2 [AT2G40840] Closed in the default model.

6. (starch) phosphorylase, EC 3.2.1.1, 2.4.1.1
   Orthophosphate + Starch, X+2 glucose units → Glucose 1-phosphate + Starch, X+1 glucose units  (chloroplast)
   Genes: AMY3 [AT1G69830] and PHS2 [AT3G46970] Closed in the default model.

7. disproportionating enzyme, EC 2.4.1.25
   Maltose + Starch, X+1 glucose units → Starch, X+2 glucose units + Glucose  (cytosol)
   Genes: DPE1 [AT5G64860] or DPE2 [AT2G40840]

8. (starch) phosphorylase, EC 2.4.1.1
   Starch, X+2 glucose units + Orthophosphate → Starch, X+1 glucose units + Glucose 1-phosphate  (cytosol)
   Genes: PHS2 [AT3G46970]

Subsystem: starch degradation